L-arginine biosynthesis IV (archaebacteria) in an organism or community that the file does not name
Subsystem of F_prausnitzii_A2165 (cumbof/muODE), a genome-scale metabolic model of an organism or community that the file does not name. It holds 5 reactions and 6 genes.

1. hydrogen-carbonate:L-glutamine amido-ligase (ADP-forming, carbamate-phosphorylating) (rxn00414_c0), EC 6.3.5.5
   H2O + 2 ATP + L-Glutamine + H2CO3 → Phosphate + 2 H+ + 2 ADP + L-Glutamate + Carbamoylphosphate  (cytosol)
   Genes: CP022479_1_1174 and CP022479_1_1175

2. Carbamoyl-phosphate:L-ornithine carbamoyltransferase (rxn01019_c0), EC 2.1.3.3
   Carbamoylphosphate + Ornithine → Phosphate + H+ + Citrulline  (cytosol)
   Genes: CP022479_1_1207 or CP022479_1_1654

3. L-Citrulline:L-aspartate ligase (AMP-forming) (rxn01434_c0), EC 6.3.4.5
   ATP + L-Aspartate + Citrulline → PPi + 2 H+ + AMP + L-Argininosuccinate  (cytosol)
   Genes: CP022479_1_1660

4. 2-(Nomega-L-arginino)succinate arginine-lyase (fumarate-forming) (rxn00802_c0), EC 4.3.2.1
   L-Argininosuccinate ⇌ Fumarate + L-Arginine  (cytosol)
   Genes: CP022479_1_1659

5. rxn07456 (rxn07456_c0), EC 6.3.5.5
   2 ATP + NH3 + H2CO3 → Phosphate + 2 H+ + 2 ADP + Carbamoylphosphate  (cytosol)
   Genes: CP022479_1_1174 and CP022479_1_1175